One subsystem of Lactobacillus sp. HMSC068F07 (Tjmoutinho/Lactobacillus), a genome-scale metabolic model of Lactobacillus sp. HMSC068F07: 6 reactions and 2 genes.
The model file names no subsystems; reactions are grouped by the subsystem or pathway that their identifiers have in BiGG, VMH, KEGG or MetaCyc, so a group may be only a fragment of its pathway.

1. chenodeoxycholoyltaurine amidohydrolase, EC 3.5.1.24, 3.5.1.74
   H2O + Taurochenodeoxycholate <-> Taurine + Chenodiol  (cytosol)
   Genes: 1739365_._3_._peg_._2281

2. Taurocholate amidohydrolase, EC 3.5.1.24
   H2O + Taurocholate <-> Taurine + Cholate  (cytosol)
   Genes: 1739365_._3_._peg_._2281

3. Glycocholate amidohydrolase, EC 3.5.1.24
   H2O + Glycocholate <-> Glycine + Cholate  (cytosol)
   Genes: 1739365_._3_._peg_._2281

4. Glycochenodeoxycholate amidohydrolase, EC 3.5.1.24
   H2O + Glycochenodeoxycholate <-> Glycine + Chenodiol  (cytosol)
   Genes: 1739365_._3_._peg_._2281

5. 3alpha,7alpha,12alpha-trihydroxy-5beta-cholanoyl-CoA:propanoyl-CoA C-acyltransferase, EC 2.3.1.176
   Propionyl-CoA + Choloyl-CoA <-> CoA + 3alpha,7alpha,12alpha-Trihydroxy-5beta-24-oxocholestanoyl-CoA  (cytosol)
   Genes: 1739365_._3_._peg_._1339

6. Propanoyl-CoA:acetyl-CoA C-acyltransferase, EC 2.3.1.176
   Propionyl-CoA + Chenodeoxycholoyl-CoA <-> CoA + 3alpha,7alpha-Dihydroxy-5beta-24-oxocholestanoyl-CoA  (cytosol)
   Genes: 1739365_._3_._peg_._1339

Genes: 1739365_._3_._peg_._2281, 1739365_._3_._peg_._1339

Subsystem: Primary bile acid biosynthesis